GCA_001077535.2 (dienerlab/2026_strain_course): galactitol degradation
Organism: an organism or community that the file does not name
4 reactions and 7 genes.

reaction | equation | compartment | EC | gene rule | PMID
galactitol-1-phosphate:NAD+ oxidoreductase | NAD + Galactitol 1-phosphate <-> NADH + L-Tagatose 6-phosphate | cytosol | 1.1.1.251 | CP011968_1_2275 or CP011968_1_550 | -
Galactitol-1-phosphate:NAD oxidoreductase | NAD + Galactitol 1-phosphate <-> H+ + NADH + D-Tagatose 6-phosphate | cytosol | 1.1.1.251 | CP011968_1_2275 or CP011968_1_550 | -
ATP:D-tagatose-6-phosphate 1-phosphotransferase | ATP + D-Tagatose 6-phosphate -> H+ + ADP + D-Tagatose 1,6-biphosphate | cytosol | 2.7.1.11 | CP011968_1_3313 | -
D-tagatose 1,6-bisphosphate D-glyceraldehyde-3-phosphate-lyase (glycerone-phosphate-forming) | D-Tagatose 1,6-biphosphate <-> Glycerone-phosphate + Glyceraldehyde3-phosphate | cytosol | 4.1.2.40 | CP011968_1_2980 or CP011968_1_3052 or CP011968_1_3368 or CP011968_1_483 | -